Male whole body metabolic reconstruction, Harvetta. (Digital-Metabolic-Twin-Centre/gpuGEM): Transport, golgi apparatus (part 4 of 5)
Organism: Homo sapiens
801 reactions and 10 genes.

reaction | equation | compartment | EC | gene rule | PMID
Cervix_Htg: "Proton Diffusion, Golgi Apparatus" | Hydrogen Ion [Golgi apparatus] <=> Hydrogen Ion [cytosol] | several | - | - | -
Cervix_PAPStg: 3'-Phosphoadenylyl Sufate Golgi Transport | Phosphoadenosine phosphosulfate [cytosol] <=> Phosphoadenosine phosphosulfate [Golgi apparatus] | several | - | SLC35B2 | -
Cervix_PAPtg: "Adenosine 3', 5'-Bisphosphate Golgi Transport" | "Adenosine 3',5'-diphosphate" [Golgi apparatus] => "Adenosine 3',5'-diphosphate" [cytosol] | several | - | - | -
Cervix_PCHOL_HStg: Phosphatidylcholine Scramblase | Phosphatidylcholine [cytosol] <=> Phosphatidylcholine [Golgi apparatus] | several | - | - | -
Cervix_PItg: "Phosphate Transport, Golgi Apparatus" | Phosphate [Golgi apparatus] => Phosphate [cytosol] | several | - | - | -
Cervix_Ser_Thrtg: Ser/Thr Transport (from Golgi to Lysosome) | Protein-Linked Serine Or Threonine Residue (O-Glycosylation Site) [Golgi apparatus] <=> Protein-Linked Serine Or Threonine Residue (O-Glycosylation Site) [compartment l] | several | - | - | -
Cervix_SGALSIDEtg: Transport of Sulfatide Galactocerebroside | Sulfatide Galactocerebroside [cytosol] <=> Sulfatide Galactocerebroside [Golgi apparatus] | several | - | - | -
Cervix_SPHMYLNtg: Sphingomyelin Intracellular Transport | Sphingomyelin [cytosol] <=> Sphingomyelin [Golgi apparatus] | several | - | - | -
Cervix_XSERtg: Xyl-L-Ser (Protein) Transport from Endoplasmic Reticulum to Golgi Apparatus | Xyl-L-Ser (Protein) [endoplasmic reticulum] => Xyl-L-Ser (Protein) [Golgi apparatus] | several | - | - | -
Cervix_DAG_HStg: Diacylglycerol Golgi Export | Diglyceride [Golgi apparatus] => Diglyceride [cytosol] | several | - | - | -
Cervix_ATPtg: "ADP/ATP Transporter, Golgi" | Adenosine triphosphate [cytosol] + ADP [Golgi apparatus] => ADP [cytosol] + Adenosine triphosphate [Golgi apparatus] | several | - | - | -
Bcells_ACtg: "Acetate Transport, Golgi Apparatus" | Acetic acid [cytosol] <=> Acetic acid [Golgi apparatus] | several | - | - | -
Bcells_CO2tg: CO2 Golgi Transport | Carbon dioxide [cytosol] <=> Carbon dioxide [Golgi apparatus] | several | - | - | -
Bcells_H2Otg: "H2O Transport, Golgi Apparatus" | Water [cytosol] <=> Water [Golgi apparatus] | several | - | - | -
Bcells_Htg: "Proton Diffusion, Golgi Apparatus" | Hydrogen Ion [Golgi apparatus] <=> Hydrogen Ion [cytosol] | several | - | - | -
Bcells_Kt3g: Potassium Transport via Proton Antiport | Hydrogen Ion [Golgi apparatus] + Potassium [cytosol] <=> Hydrogen Ion [cytosol] + Potassium [Golgi apparatus] | several | - | SLC9A7 or SLC9A8 | -
Bcells_PAPStg: 3'-Phosphoadenylyl Sufate Golgi Transport | Phosphoadenosine phosphosulfate [cytosol] <=> Phosphoadenosine phosphosulfate [Golgi apparatus] | several | - | SLC35B2 | -
Bcells_PAPtg: "Adenosine 3', 5'-Bisphosphate Golgi Transport" | "Adenosine 3',5'-diphosphate" [Golgi apparatus] => "Adenosine 3',5'-diphosphate" [cytosol] | several | - | - | -
Bcells_PItg: "Phosphate Transport, Golgi Apparatus" | Phosphate [Golgi apparatus] => Phosphate [cytosol] | several | - | - | -
Bcells_Ser_Thrtg: Ser/Thr Transport (from Golgi to Lysosome) | Protein-Linked Serine Or Threonine Residue (O-Glycosylation Site) [Golgi apparatus] <=> Protein-Linked Serine Or Threonine Residue (O-Glycosylation Site) [compartment l] | several | - | - | -
Bcells_XSERtg: Xyl-L-Ser (Protein) Transport from Endoplasmic Reticulum to Golgi Apparatus | Xyl-L-Ser (Protein) [endoplasmic reticulum] => Xyl-L-Ser (Protein) [Golgi apparatus] | several | - | - | -
CD4Tcells_ACtg: "Acetate Transport, Golgi Apparatus" | Acetic acid [cytosol] <=> Acetic acid [Golgi apparatus] | several | - | - | -
CD4Tcells_CMPACNAtg: "Transport of Cytidine-5'-Monophosphate-N-Acetyl-Beta-Neuraminate via CMP Antiport, Golgi Apparatus" | Cytidine monophosphate [Golgi apparatus] + Cytidine monophosphate N-acetylneuraminic acid [cytosol] <=> Cytidine monophosphate [cytosol] + Cytidine monophosphate N-acetylneuraminic acid [Golgi apparatus] | several | - | SLC35A1 | -
CD4Tcells_COAtg: "Transport of Coenzyme A (Diffusion), Golgi Apparatus" | Coenzyme A [cytosol] <=> Coenzyme A [Golgi apparatus] | several | - | - | -
CD4Tcells_GALGLUSIDEtg: Transport of Galactosyl Glucosyl Ceramide | Galactosyl Glucosyl Ceramide [cytosol] <=> Galactosyl Glucosyl Ceramide [Golgi apparatus] | several | - | - | -
CD4Tcells_GALSIDEtg: Galactocerebroside Intracellular Transport | Galactosylceramide (d18:1/16:0) [cytosol] <=> Galactosylceramide (d18:1/16:0) [Golgi apparatus] | several | - | - | -
CD4Tcells_H2Otg: "H2O Transport, Golgi Apparatus" | Water [cytosol] <=> Water [Golgi apparatus] | several | - | - | -
CD4Tcells_Htg: "Proton Diffusion, Golgi Apparatus" | Hydrogen Ion [Golgi apparatus] <=> Hydrogen Ion [cytosol] | several | - | - | -
CD4Tcells_OAGD3tg: "Transport of 9-O-Acetylated Gd3, Golgi Apparatus" | 9-O-Acetylated Gd3 [cytosol] <=> 9-O-Acetylated Gd3 [Golgi apparatus] | several | - | - | -
CD4Tcells_PAPStg: 3'-Phosphoadenylyl Sufate Golgi Transport | Phosphoadenosine phosphosulfate [cytosol] <=> Phosphoadenosine phosphosulfate [Golgi apparatus] | several | - | SLC35B2 | -
CD4Tcells_PAPtg: "Adenosine 3', 5'-Bisphosphate Golgi Transport" | "Adenosine 3',5'-diphosphate" [Golgi apparatus] => "Adenosine 3',5'-diphosphate" [cytosol] | several | - | - | -
CD4Tcells_PItg: "Phosphate Transport, Golgi Apparatus" | Phosphate [Golgi apparatus] => Phosphate [cytosol] | several | - | - | -
CD4Tcells_Ser_Thrtg: Ser/Thr Transport (from Golgi to Lysosome) | Protein-Linked Serine Or Threonine Residue (O-Glycosylation Site) [Golgi apparatus] <=> Protein-Linked Serine Or Threonine Residue (O-Glycosylation Site) [compartment l] | several | - | - | -
CD4Tcells_SGALSIDEtg: Transport of Sulfatide Galactocerebroside | Sulfatide Galactocerebroside [cytosol] <=> Sulfatide Galactocerebroside [Golgi apparatus] | several | - | - | -
CD4Tcells_XSERtg: Xyl-L-Ser (Protein) Transport from Endoplasmic Reticulum to Golgi Apparatus | Xyl-L-Ser (Protein) [endoplasmic reticulum] => Xyl-L-Ser (Protein) [Golgi apparatus] | several | - | - | -
Nkcells_ACNACNGAL14ACGLCGALGLUSIDEtg: Blood Group Intracellular Transport | "3',8'-LD1" [Golgi apparatus] <=> "3',8'-LD1" [cytosol] | several | - | - | -
Nkcells_ACtg: "Acetate Transport, Golgi Apparatus" | Acetic acid [cytosol] <=> Acetic acid [Golgi apparatus] | several | - | - | -
Nkcells_CERT2gt: Ceramide Transport Protein | D-Glucosyl-N-Acylsphingosine [cytosol] <=> D-Glucosyl-N-Acylsphingosine [Golgi apparatus] | several | - | CERT1 | -
Nkcells_CMPACNAtg: "Transport of Cytidine-5'-Monophosphate-N-Acetyl-Beta-Neuraminate via CMP Antiport, Golgi Apparatus" | Cytidine monophosphate [Golgi apparatus] + Cytidine monophosphate N-acetylneuraminic acid [cytosol] <=> Cytidine monophosphate [cytosol] + Cytidine monophosphate N-acetylneuraminic acid [Golgi apparatus] | several | - | SLC35A1 | -
Nkcells_FUCGALFUCGALACGLCGALGLUSIDEtg: Blood Group Intracellular Transport | (Gal)3 (Glc)1 (GlcNac)1 (LFuc)2 (Cer)1 [Golgi apparatus] <=> (Gal)3 (Glc)1 (GlcNac)1 (LFuc)2 (Cer)1 [cytosol] | several | - | - | -
Nkcells_GALGLUSIDEtg: Transport of Galactosyl Glucosyl Ceramide | Galactosyl Glucosyl Ceramide [cytosol] <=> Galactosyl Glucosyl Ceramide [Golgi apparatus] | several | - | - | -
Nkcells_GALSIDEtg: Galactocerebroside Intracellular Transport | Galactosylceramide (d18:1/16:0) [cytosol] <=> Galactosylceramide (d18:1/16:0) [Golgi apparatus] | several | - | - | -
Nkcells_GDPtg: Transport of Guanosine-5'-Diphosphate | Guanosine diphosphate [cytosol] <=> Guanosine diphosphate [Golgi apparatus] | several | - | - | -
Nkcells_H2Otg: "H2O Transport, Golgi Apparatus" | Water [cytosol] <=> Water [Golgi apparatus] | several | - | - | -
Nkcells_Htg: "Proton Diffusion, Golgi Apparatus" | Hydrogen Ion [Golgi apparatus] <=> Hydrogen Ion [cytosol] | several | - | - | -
Nkcells_PAPStg: 3'-Phosphoadenylyl Sufate Golgi Transport | Phosphoadenosine phosphosulfate [cytosol] <=> Phosphoadenosine phosphosulfate [Golgi apparatus] | several | - | SLC35B2 | -
Nkcells_PAPtg: "Adenosine 3', 5'-Bisphosphate Golgi Transport" | "Adenosine 3',5'-diphosphate" [Golgi apparatus] => "Adenosine 3',5'-diphosphate" [cytosol] | several | - | - | -
Nkcells_PItg: "Phosphate Transport, Golgi Apparatus" | Phosphate [Golgi apparatus] => Phosphate [cytosol] | several | - | - | -
Nkcells_Ser_Thrtg: Ser/Thr Transport (from Golgi to Lysosome) | Protein-Linked Serine Or Threonine Residue (O-Glycosylation Site) [Golgi apparatus] <=> Protein-Linked Serine Or Threonine Residue (O-Glycosylation Site) [compartment l] | several | - | - | -
Nkcells_SGALSIDEtg: Transport of Sulfatide Galactocerebroside | Sulfatide Galactocerebroside [cytosol] <=> Sulfatide Galactocerebroside [Golgi apparatus] | several | - | - | -
Nkcells_XSERtg: Xyl-L-Ser (Protein) Transport from Endoplasmic Reticulum to Golgi Apparatus | Xyl-L-Ser (Protein) [endoplasmic reticulum] => Xyl-L-Ser (Protein) [Golgi apparatus] | several | - | - | -
Monocyte_ACtg: "Acetate Transport, Golgi Apparatus" | Acetic acid [cytosol] <=> Acetic acid [Golgi apparatus] | several | - | - | -
Monocyte_CMPACNAtg: "Transport of Cytidine-5'-Monophosphate-N-Acetyl-Beta-Neuraminate via CMP Antiport, Golgi Apparatus" | Cytidine monophosphate [Golgi apparatus] + Cytidine monophosphate N-acetylneuraminic acid [cytosol] <=> Cytidine monophosphate [cytosol] + Cytidine monophosphate N-acetylneuraminic acid [Golgi apparatus] | several | - | SLC35A1 | -
Monocyte_GALSIDEtg: Galactocerebroside Intracellular Transport | Galactosylceramide (d18:1/16:0) [cytosol] <=> Galactosylceramide (d18:1/16:0) [Golgi apparatus] | several | - | - | -
Monocyte_GLCtg: "Glucose Transport, Golgi Apparatus" | D-Glucose [cytosol] <=> D-Glucose [Golgi apparatus] | several | - | SLC2A1 | -
Monocyte_H2Otg: "H2O Transport, Golgi Apparatus" | Water [cytosol] <=> Water [Golgi apparatus] | several | - | - | -
Monocyte_Htg: "Proton Diffusion, Golgi Apparatus" | Hydrogen Ion [Golgi apparatus] <=> Hydrogen Ion [cytosol] | several | - | - | -
Monocyte_PAPStg: 3'-Phosphoadenylyl Sufate Golgi Transport | Phosphoadenosine phosphosulfate [cytosol] <=> Phosphoadenosine phosphosulfate [Golgi apparatus] | several | - | SLC35B2 | -
Monocyte_PAPtg: "Adenosine 3', 5'-Bisphosphate Golgi Transport" | "Adenosine 3',5'-diphosphate" [Golgi apparatus] => "Adenosine 3',5'-diphosphate" [cytosol] | several | - | - | -
Monocyte_PItg: "Phosphate Transport, Golgi Apparatus" | Phosphate [Golgi apparatus] => Phosphate [cytosol] | several | - | - | -
Monocyte_Ser_Thrtg: Ser/Thr Transport (from Golgi to Lysosome) | Protein-Linked Serine Or Threonine Residue (O-Glycosylation Site) [Golgi apparatus] <=> Protein-Linked Serine Or Threonine Residue (O-Glycosylation Site) [compartment l] | several | - | - | -
Monocyte_SGALSIDEtg: Transport of Sulfatide Galactocerebroside | Sulfatide Galactocerebroside [cytosol] <=> Sulfatide Galactocerebroside [Golgi apparatus] | several | - | - | -
Monocyte_XSERtg: Xyl-L-Ser (Protein) Transport from Endoplasmic Reticulum to Golgi Apparatus | Xyl-L-Ser (Protein) [endoplasmic reticulum] => Xyl-L-Ser (Protein) [Golgi apparatus] | several | - | - | -
Platelet_ACNACNGAL14ACGLCGALGLUSIDEtg: Blood Group Intracellular Transport | "3',8'-LD1" [Golgi apparatus] <=> "3',8'-LD1" [cytosol] | several | - | - | -
Platelet_ACtg: "Acetate Transport, Golgi Apparatus" | Acetic acid [cytosol] <=> Acetic acid [Golgi apparatus] | several | - | - | -
Platelet_CMPACNAtg: "Transport of Cytidine-5'-Monophosphate-N-Acetyl-Beta-Neuraminate via CMP Antiport, Golgi Apparatus" | Cytidine monophosphate [Golgi apparatus] + Cytidine monophosphate N-acetylneuraminic acid [cytosol] <=> Cytidine monophosphate [cytosol] + Cytidine monophosphate N-acetylneuraminic acid [Golgi apparatus] | several | - | SLC35A1 | -
Platelet_CO2tg: CO2 Golgi Transport | Carbon dioxide [cytosol] <=> Carbon dioxide [Golgi apparatus] | several | - | - | -
Platelet_GALGLUSIDEtg: Transport of Galactosyl Glucosyl Ceramide | Galactosyl Glucosyl Ceramide [cytosol] <=> Galactosyl Glucosyl Ceramide [Golgi apparatus] | several | - | - | -
Platelet_GALSIDEtg: Galactocerebroside Intracellular Transport | Galactosylceramide (d18:1/16:0) [cytosol] <=> Galactosylceramide (d18:1/16:0) [Golgi apparatus] | several | - | - | -
Platelet_H2Otg: "H2O Transport, Golgi Apparatus" | Water [cytosol] <=> Water [Golgi apparatus] | several | - | - | -
Platelet_Htg: "Proton Diffusion, Golgi Apparatus" | Hydrogen Ion [Golgi apparatus] <=> Hydrogen Ion [cytosol] | several | - | - | -
Platelet_PAPStg: 3'-Phosphoadenylyl Sufate Golgi Transport | Phosphoadenosine phosphosulfate [cytosol] <=> Phosphoadenosine phosphosulfate [Golgi apparatus] | several | - | SLC35B2 | -
Platelet_PAPtg: "Adenosine 3', 5'-Bisphosphate Golgi Transport" | "Adenosine 3',5'-diphosphate" [Golgi apparatus] => "Adenosine 3',5'-diphosphate" [cytosol] | several | - | - | -
Platelet_PItg: "Phosphate Transport, Golgi Apparatus" | Phosphate [Golgi apparatus] => Phosphate [cytosol] | several | - | - | -
Platelet_Ser_Thrtg: Ser/Thr Transport (from Golgi to Lysosome) | Protein-Linked Serine Or Threonine Residue (O-Glycosylation Site) [Golgi apparatus] <=> Protein-Linked Serine Or Threonine Residue (O-Glycosylation Site) [compartment l] | several | - | - | -
Platelet_SGALSIDEtg: Transport of Sulfatide Galactocerebroside | Sulfatide Galactocerebroside [cytosol] <=> Sulfatide Galactocerebroside [Golgi apparatus] | several | - | - | -
Platelet_XSERtg: Xyl-L-Ser (Protein) Transport from Endoplasmic Reticulum to Golgi Apparatus | Xyl-L-Ser (Protein) [endoplasmic reticulum] => Xyl-L-Ser (Protein) [Golgi apparatus] | several | - | - | -
Liver_GALSIDEtg: Galactocerebroside Intracellular Transport | Galactosylceramide (d18:1/16:0) [cytosol] <=> Galactosylceramide (d18:1/16:0) [Golgi apparatus] | several | - | - | -
Pancreas_ACGAGBSIDEtg: Acgagbside Hs Intracellular Transport | Alpha-GalNac-Globoside [cytosol] <=> Alpha-GalNac-Globoside [Golgi apparatus] | several | - | - | -
Pancreas_CERT2gt: Ceramide Transport Protein | D-Glucosyl-N-Acylsphingosine [cytosol] <=> D-Glucosyl-N-Acylsphingosine [Golgi apparatus] | several | - | CERT1 | -
Kidney_ACGAGBSIDEtg: Acgagbside Hs Intracellular Transport | Alpha-GalNac-Globoside [cytosol] <=> Alpha-GalNac-Globoside [Golgi apparatus] | several | - | - | -
Kidney_ACNACNGAL14ACGLCGALGLUSIDEtg: Blood Group Intracellular Transport | "3',8'-LD1" [Golgi apparatus] <=> "3',8'-LD1" [cytosol] | several | - | - | -
Kidney_ATPtg: "ADP/ATP Transporter, Golgi" | Adenosine triphosphate [cytosol] + ADP [Golgi apparatus] => ADP [cytosol] + Adenosine triphosphate [Golgi apparatus] | several | - | - | -
Agland_CERT2gt: Ceramide Transport Protein | D-Glucosyl-N-Acylsphingosine [cytosol] <=> D-Glucosyl-N-Acylsphingosine [Golgi apparatus] | several | - | CERT1 | -
Agland_GALACGLCGALGBSIDEtg: "Transport of Gal-GlcNac-Gal Globoside, Golgi Apparatus" | Gal-GlcNac-Gal Globoside [cytosol] <=> Gal-GlcNac-Gal Globoside [Golgi apparatus] | several | - | - | -
Thyroidgland_SPHGNtg: Sphinganine Intracellular Transport | Sphinganine [cytosol] <=> Sphinganine [Golgi apparatus] | several | - | - | -
Thyroidgland_DHCRMtg: "Dihydroceramide Transport, Golgi Apparatus" | Dihydroceramide [cytosol] => Dihydroceramide [Golgi apparatus] | several | - | - | -
Uterus_SPHGNtg: Sphinganine Intracellular Transport | Sphinganine [cytosol] <=> Sphinganine [Golgi apparatus] | several | - | - | -
Uterus_DHCRMtg: "Dihydroceramide Transport, Golgi Apparatus" | Dihydroceramide [cytosol] => Dihydroceramide [Golgi apparatus] | several | - | - | -
Bcells_CERT2gt: Ceramide Transport Protein | D-Glucosyl-N-Acylsphingosine [cytosol] <=> D-Glucosyl-N-Acylsphingosine [Golgi apparatus] | several | - | CERT1 | -
Bcells_CMPACNAtg: "Transport of Cytidine-5'-Monophosphate-N-Acetyl-Beta-Neuraminate via CMP Antiport, Golgi Apparatus" | Cytidine monophosphate N-acetylneuraminic acid [cytosol] + Cytidine monophosphate [Golgi apparatus] <=> Cytidine monophosphate [cytosol] + Cytidine monophosphate N-acetylneuraminic acid [Golgi apparatus] | several | - | SLC35A1 | -
Bcells_F1Atg: Transport of F1Alpha (from Golgi to Lysosome) | F1Alpha [Golgi apparatus] <=> F1Alpha [compartment l] | several | - | - | -
Monocyte_COAtg: "Transport of Coenzyme A (Diffusion), Golgi Apparatus" | Coenzyme A [cytosol] <=> Coenzyme A [Golgi apparatus] | several | - | - | -
Monocyte_GALGLUSIDEtg: Transport of Galactosyl Glucosyl Ceramide | Galactosyl Glucosyl Ceramide [cytosol] <=> Galactosyl Glucosyl Ceramide [Golgi apparatus] | several | - | - | -
Monocyte_OAGD3tg: "Transport of 9-O-Acetylated Gd3, Golgi Apparatus" | 9-O-Acetylated Gd3 [cytosol] <=> 9-O-Acetylated Gd3 [Golgi apparatus] | several | - | - | -
Colon_GDPFUCtg: "Transport of Guanosine-5'-Diphosphate-L-Fucose via CMP Antiport, Golgi Apparatus" | GDP-L-fucose [cytosol] + Guanosine monophosphate [Golgi apparatus] <=> GDP-L-fucose [Golgi apparatus] + Guanosine monophosphate [cytosol] | several | - | SLC35C1 | -
Colon_GMPtg: "Transport of GMP, Golgi Apparatus" | Guanosine monophosphate [cytosol] <=> Guanosine monophosphate [Golgi apparatus] | several | - | - | -
Colon_UDPGALtg: UDP-Gal Golgi Transport via CMP Antiport | Uridine diphosphategalactose [cytosol] + Uridine 5'-monophosphate [Golgi apparatus] <=> Uridine diphosphategalactose [Golgi apparatus] + Uridine 5'-monophosphate [cytosol] | several | - | SLC35A2 | -
Colon_UDPGLCAtg: UDPglca Golgi Transport via UMP Antiport | Uridine diphosphate glucuronic acid [Golgi apparatus] + Uridine 5'-monophosphate [cytosol] <=> Uridine diphosphate glucuronic acid [cytosol] + Uridine 5'-monophosphate [Golgi apparatus] | several | - | - | -
Colon_UDPXYLtg: UDP-Xyl Golgi Transport via CMP Antiport | Uridine 5'-monophosphate [Golgi apparatus] + UDP-D-Xylose [cytosol] <=> Uridine 5'-monophosphate [cytosol] + UDP-D-Xylose [Golgi apparatus] | several | - | SLC35B4 | -
Colon_UGALNACtg: UDP-Galnac Golgi Transport via CMP Antiport | Uridine 5'-monophosphate [Golgi apparatus] + Uridine diphosphate-N-acetylgalactosamine [cytosol] <=> Uridine diphosphate-N-acetylgalactosamine [Golgi apparatus] + Uridine 5'-monophosphate [cytosol] | several | - | SLC35A2 | -
Colon_UGLCNACtg: UDP-GlcNac Golgi Transport via CMP Antiport | Uridine diphosphate-N-acetylglucosamine [cytosol] + Uridine 5'-monophosphate [Golgi apparatus] <=> Uridine diphosphate-N-acetylglucosamine [Golgi apparatus] + Uridine 5'-monophosphate [cytosol] | several | - | SLC35D2 | -
Liver_GDPFUCtg: "Transport of Guanosine-5'-Diphosphate-L-Fucose via CMP Antiport, Golgi Apparatus" | GDP-L-fucose [cytosol] + Guanosine monophosphate [Golgi apparatus] <=> GDP-L-fucose [Golgi apparatus] + Guanosine monophosphate [cytosol] | several | - | SLC35C1 | -
Liver_GMPtg: "Transport of GMP, Golgi Apparatus" | Guanosine monophosphate [cytosol] <=> Guanosine monophosphate [Golgi apparatus] | several | - | - | -
Liver_UDPGALtg: UDP-Gal Golgi Transport via CMP Antiport | Uridine diphosphategalactose [cytosol] + Uridine 5'-monophosphate [Golgi apparatus] <=> Uridine diphosphategalactose [Golgi apparatus] + Uridine 5'-monophosphate [cytosol] | several | - | SLC35A2 | -
Liver_UDPGLCAtg: UDPglca Golgi Transport via UMP Antiport | Uridine diphosphate glucuronic acid [Golgi apparatus] + Uridine 5'-monophosphate [cytosol] <=> Uridine diphosphate glucuronic acid [cytosol] + Uridine 5'-monophosphate [Golgi apparatus] | several | - | - | -
Liver_UDPXYLtg: UDP-Xyl Golgi Transport via CMP Antiport | Uridine 5'-monophosphate [Golgi apparatus] + UDP-D-Xylose [cytosol] <=> Uridine 5'-monophosphate [cytosol] + UDP-D-Xylose [Golgi apparatus] | several | - | SLC35B4 | -
Liver_UGALNACtg: UDP-Galnac Golgi Transport via CMP Antiport | Uridine 5'-monophosphate [Golgi apparatus] + Uridine diphosphate-N-acetylgalactosamine [cytosol] <=> Uridine diphosphate-N-acetylgalactosamine [Golgi apparatus] + Uridine 5'-monophosphate [cytosol] | several | - | SLC35A2 | -
Liver_UGLCNACtg: UDP-GlcNac Golgi Transport via CMP Antiport | Uridine diphosphate-N-acetylglucosamine [cytosol] + Uridine 5'-monophosphate [Golgi apparatus] <=> Uridine diphosphate-N-acetylglucosamine [Golgi apparatus] + Uridine 5'-monophosphate [cytosol] | several | - | SLC35D2 | -
Gall_GDPFUCtg: "Transport of Guanosine-5'-Diphosphate-L-Fucose via CMP Antiport, Golgi Apparatus" | GDP-L-fucose [cytosol] + Guanosine monophosphate [Golgi apparatus] <=> GDP-L-fucose [Golgi apparatus] + Guanosine monophosphate [cytosol] | several | - | SLC35C1 | -
Gall_GMPtg: "Transport of GMP, Golgi Apparatus" | Guanosine monophosphate [cytosol] <=> Guanosine monophosphate [Golgi apparatus] | several | - | - | -
Gall_UDPGALtg: UDP-Gal Golgi Transport via CMP Antiport | Uridine diphosphategalactose [cytosol] + Uridine 5'-monophosphate [Golgi apparatus] <=> Uridine diphosphategalactose [Golgi apparatus] + Uridine 5'-monophosphate [cytosol] | several | - | SLC35A2 | -
Gall_UDPGLCAtg: UDPglca Golgi Transport via UMP Antiport | Uridine diphosphate glucuronic acid [Golgi apparatus] + Uridine 5'-monophosphate [cytosol] <=> Uridine diphosphate glucuronic acid [cytosol] + Uridine 5'-monophosphate [Golgi apparatus] | several | - | - | -
Gall_UDPXYLtg: UDP-Xyl Golgi Transport via CMP Antiport | Uridine 5'-monophosphate [Golgi apparatus] + UDP-D-Xylose [cytosol] <=> Uridine 5'-monophosphate [cytosol] + UDP-D-Xylose [Golgi apparatus] | several | - | SLC35B4 | -
Gall_UGALNACtg: UDP-Galnac Golgi Transport via CMP Antiport | Uridine 5'-monophosphate [Golgi apparatus] + Uridine diphosphate-N-acetylgalactosamine [cytosol] <=> Uridine diphosphate-N-acetylgalactosamine [Golgi apparatus] + Uridine 5'-monophosphate [cytosol] | several | - | SLC35A2 | -
Gall_UGLCNACtg: UDP-GlcNac Golgi Transport via CMP Antiport | Uridine diphosphate-N-acetylglucosamine [cytosol] + Uridine 5'-monophosphate [Golgi apparatus] <=> Uridine diphosphate-N-acetylglucosamine [Golgi apparatus] + Uridine 5'-monophosphate [cytosol] | several | - | SLC35D2 | -
Pancreas_GDPFUCtg: "Transport of Guanosine-5'-Diphosphate-L-Fucose via CMP Antiport, Golgi Apparatus" | GDP-L-fucose [cytosol] + Guanosine monophosphate [Golgi apparatus] <=> GDP-L-fucose [Golgi apparatus] + Guanosine monophosphate [cytosol] | several | - | SLC35C1 | -
Pancreas_GMPtg: "Transport of GMP, Golgi Apparatus" | Guanosine monophosphate [cytosol] <=> Guanosine monophosphate [Golgi apparatus] | several | - | - | -
Pancreas_UDPGALtg: UDP-Gal Golgi Transport via CMP Antiport | Uridine diphosphategalactose [cytosol] + Uridine 5'-monophosphate [Golgi apparatus] <=> Uridine diphosphategalactose [Golgi apparatus] + Uridine 5'-monophosphate [cytosol] | several | - | SLC35A2 | -
Pancreas_UDPGLCAtg: UDPglca Golgi Transport via UMP Antiport | Uridine diphosphate glucuronic acid [Golgi apparatus] + Uridine 5'-monophosphate [cytosol] <=> Uridine diphosphate glucuronic acid [cytosol] + Uridine 5'-monophosphate [Golgi apparatus] | several | - | - | -
Pancreas_UDPXYLtg: UDP-Xyl Golgi Transport via CMP Antiport | Uridine 5'-monophosphate [Golgi apparatus] + UDP-D-Xylose [cytosol] <=> Uridine 5'-monophosphate [cytosol] + UDP-D-Xylose [Golgi apparatus] | several | - | SLC35B4 | -
Pancreas_UGALNACtg: UDP-Galnac Golgi Transport via CMP Antiport | Uridine 5'-monophosphate [Golgi apparatus] + Uridine diphosphate-N-acetylgalactosamine [cytosol] <=> Uridine diphosphate-N-acetylgalactosamine [Golgi apparatus] + Uridine 5'-monophosphate [cytosol] | several | - | SLC35A2 | -
Pancreas_UGLCNACtg: UDP-GlcNac Golgi Transport via CMP Antiport | Uridine diphosphate-N-acetylglucosamine [cytosol] + Uridine 5'-monophosphate [Golgi apparatus] <=> Uridine diphosphate-N-acetylglucosamine [Golgi apparatus] + Uridine 5'-monophosphate [cytosol] | several | - | SLC35D2 | -
Kidney_GDPFUCtg: "Transport of Guanosine-5'-Diphosphate-L-Fucose via CMP Antiport, Golgi Apparatus" | GDP-L-fucose [cytosol] + Guanosine monophosphate [Golgi apparatus] <=> GDP-L-fucose [Golgi apparatus] + Guanosine monophosphate [cytosol] | several | - | SLC35C1 | -
Kidney_GMPtg: "Transport of GMP, Golgi Apparatus" | Guanosine monophosphate [cytosol] <=> Guanosine monophosphate [Golgi apparatus] | several | - | - | -
Kidney_UDPGALtg: UDP-Gal Golgi Transport via CMP Antiport | Uridine diphosphategalactose [cytosol] + Uridine 5'-monophosphate [Golgi apparatus] <=> Uridine diphosphategalactose [Golgi apparatus] + Uridine 5'-monophosphate [cytosol] | several | - | SLC35A2 | -
Kidney_UDPGLCAtg: UDPglca Golgi Transport via UMP Antiport | Uridine diphosphate glucuronic acid [Golgi apparatus] + Uridine 5'-monophosphate [cytosol] <=> Uridine diphosphate glucuronic acid [cytosol] + Uridine 5'-monophosphate [Golgi apparatus] | several | - | - | -
Kidney_UDPXYLtg: UDP-Xyl Golgi Transport via CMP Antiport | Uridine 5'-monophosphate [Golgi apparatus] + UDP-D-Xylose [cytosol] <=> Uridine 5'-monophosphate [cytosol] + UDP-D-Xylose [Golgi apparatus] | several | - | SLC35B4 | -
Kidney_UGALNACtg: UDP-Galnac Golgi Transport via CMP Antiport | Uridine 5'-monophosphate [Golgi apparatus] + Uridine diphosphate-N-acetylgalactosamine [cytosol] <=> Uridine diphosphate-N-acetylgalactosamine [Golgi apparatus] + Uridine 5'-monophosphate [cytosol] | several | - | SLC35A2 | -
Kidney_UGLCNACtg: UDP-GlcNac Golgi Transport via CMP Antiport | Uridine diphosphate-N-acetylglucosamine [cytosol] + Uridine 5'-monophosphate [Golgi apparatus] <=> Uridine diphosphate-N-acetylglucosamine [Golgi apparatus] + Uridine 5'-monophosphate [cytosol] | several | - | SLC35D2 | -
Spleen_GDPFUCtg: "Transport of Guanosine-5'-Diphosphate-L-Fucose via CMP Antiport, Golgi Apparatus" | GDP-L-fucose [cytosol] + Guanosine monophosphate [Golgi apparatus] <=> GDP-L-fucose [Golgi apparatus] + Guanosine monophosphate [cytosol] | several | - | SLC35C1 | -
Spleen_GMPtg: "Transport of GMP, Golgi Apparatus" | Guanosine monophosphate [cytosol] <=> Guanosine monophosphate [Golgi apparatus] | several | - | - | -
Spleen_UDPGALtg: UDP-Gal Golgi Transport via CMP Antiport | Uridine diphosphategalactose [cytosol] + Uridine 5'-monophosphate [Golgi apparatus] <=> Uridine diphosphategalactose [Golgi apparatus] + Uridine 5'-monophosphate [cytosol] | several | - | SLC35A2 | -
Spleen_UDPGLCAtg: UDPglca Golgi Transport via UMP Antiport | Uridine diphosphate glucuronic acid [Golgi apparatus] + Uridine 5'-monophosphate [cytosol] <=> Uridine diphosphate glucuronic acid [cytosol] + Uridine 5'-monophosphate [Golgi apparatus] | several | - | - | -
Spleen_UDPXYLtg: UDP-Xyl Golgi Transport via CMP Antiport | Uridine 5'-monophosphate [Golgi apparatus] + UDP-D-Xylose [cytosol] <=> Uridine 5'-monophosphate [cytosol] + UDP-D-Xylose [Golgi apparatus] | several | - | SLC35B4 | -
Spleen_UGALNACtg: UDP-Galnac Golgi Transport via CMP Antiport | Uridine 5'-monophosphate [Golgi apparatus] + Uridine diphosphate-N-acetylgalactosamine [cytosol] <=> Uridine diphosphate-N-acetylgalactosamine [Golgi apparatus] + Uridine 5'-monophosphate [cytosol] | several | - | SLC35A2 | -
Spleen_UGLCNACtg: UDP-GlcNac Golgi Transport via CMP Antiport | Uridine diphosphate-N-acetylglucosamine [cytosol] + Uridine 5'-monophosphate [Golgi apparatus] <=> Uridine diphosphate-N-acetylglucosamine [Golgi apparatus] + Uridine 5'-monophosphate [cytosol] | several | - | SLC35D2 | -
Brain_GDPFUCtg: "Transport of Guanosine-5'-Diphosphate-L-Fucose via CMP Antiport, Golgi Apparatus" | GDP-L-fucose [cytosol] + Guanosine monophosphate [Golgi apparatus] <=> GDP-L-fucose [Golgi apparatus] + Guanosine monophosphate [cytosol] | several | - | SLC35C1 | -
Brain_GMPtg: "Transport of GMP, Golgi Apparatus" | Guanosine monophosphate [cytosol] <=> Guanosine monophosphate [Golgi apparatus] | several | - | - | -
Brain_UDPGALtg: UDP-Gal Golgi Transport via CMP Antiport | Uridine diphosphategalactose [cytosol] + Uridine 5'-monophosphate [Golgi apparatus] <=> Uridine diphosphategalactose [Golgi apparatus] + Uridine 5'-monophosphate [cytosol] | several | - | SLC35A2 | -
Brain_UDPGLCAtg: UDPglca Golgi Transport via UMP Antiport | Uridine diphosphate glucuronic acid [Golgi apparatus] + Uridine 5'-monophosphate [cytosol] <=> Uridine diphosphate glucuronic acid [cytosol] + Uridine 5'-monophosphate [Golgi apparatus] | several | - | - | -
Brain_UDPXYLtg: UDP-Xyl Golgi Transport via CMP Antiport | Uridine 5'-monophosphate [Golgi apparatus] + UDP-D-Xylose [cytosol] <=> Uridine 5'-monophosphate [cytosol] + UDP-D-Xylose [Golgi apparatus] | several | - | SLC35B4 | -
Brain_UGALNACtg: UDP-Galnac Golgi Transport via CMP Antiport | Uridine 5'-monophosphate [Golgi apparatus] + Uridine diphosphate-N-acetylgalactosamine [cytosol] <=> Uridine diphosphate-N-acetylgalactosamine [Golgi apparatus] + Uridine 5'-monophosphate [cytosol] | several | - | SLC35A2 | -
Brain_UGLCNACtg: UDP-GlcNac Golgi Transport via CMP Antiport | Uridine diphosphate-N-acetylglucosamine [cytosol] + Uridine 5'-monophosphate [Golgi apparatus] <=> Uridine diphosphate-N-acetylglucosamine [Golgi apparatus] + Uridine 5'-monophosphate [cytosol] | several | - | SLC35D2 | -
Lung_GDPFUCtg: "Transport of Guanosine-5'-Diphosphate-L-Fucose via CMP Antiport, Golgi Apparatus" | GDP-L-fucose [cytosol] + Guanosine monophosphate [Golgi apparatus] <=> GDP-L-fucose [Golgi apparatus] + Guanosine monophosphate [cytosol] | several | - | SLC35C1 | -
Lung_GMPtg: "Transport of GMP, Golgi Apparatus" | Guanosine monophosphate [cytosol] <=> Guanosine monophosphate [Golgi apparatus] | several | - | - | -
Lung_UDPGALtg: UDP-Gal Golgi Transport via CMP Antiport | Uridine diphosphategalactose [cytosol] + Uridine 5'-monophosphate [Golgi apparatus] <=> Uridine diphosphategalactose [Golgi apparatus] + Uridine 5'-monophosphate [cytosol] | several | - | SLC35A2 | -
Lung_UDPGLCAtg: UDPglca Golgi Transport via UMP Antiport | Uridine diphosphate glucuronic acid [Golgi apparatus] + Uridine 5'-monophosphate [cytosol] <=> Uridine diphosphate glucuronic acid [cytosol] + Uridine 5'-monophosphate [Golgi apparatus] | several | - | - | -
Lung_UDPXYLtg: UDP-Xyl Golgi Transport via CMP Antiport | Uridine 5'-monophosphate [Golgi apparatus] + UDP-D-Xylose [cytosol] <=> Uridine 5'-monophosphate [cytosol] + UDP-D-Xylose [Golgi apparatus] | several | - | SLC35B4 | -
Lung_UGALNACtg: UDP-Galnac Golgi Transport via CMP Antiport | Uridine 5'-monophosphate [Golgi apparatus] + Uridine diphosphate-N-acetylgalactosamine [cytosol] <=> Uridine diphosphate-N-acetylgalactosamine [Golgi apparatus] + Uridine 5'-monophosphate [cytosol] | several | - | SLC35A2 | -
Lung_UGLCNACtg: UDP-GlcNac Golgi Transport via CMP Antiport | Uridine diphosphate-N-acetylglucosamine [cytosol] + Uridine 5'-monophosphate [Golgi apparatus] <=> Uridine diphosphate-N-acetylglucosamine [Golgi apparatus] + Uridine 5'-monophosphate [cytosol] | several | - | SLC35D2 | -
Muscle_GDPFUCtg: "Transport of Guanosine-5'-Diphosphate-L-Fucose via CMP Antiport, Golgi Apparatus" | GDP-L-fucose [cytosol] + Guanosine monophosphate [Golgi apparatus] <=> GDP-L-fucose [Golgi apparatus] + Guanosine monophosphate [cytosol] | several | - | SLC35C1 | -